Cardiolipin Biosynthesis CL(18:0/18:2(9Z,12Z)/18:2(9Z,12Z)/20:3(5Z,8Z,11Z)) (SMP0084580, PW085598)

Organism: Caenorhabditis elegans
Category: Metabolite Pathway / Metabolic

Description
Cardiolipin (CL) is an important component of the inner mitochondrial membrane where it constitutes about 20% of the total lipid composition. It is essential for the optimal function of numerous enzymes that are involved in mitochondrial energy metabolism (Wikipedia). Cardiolipin biosynthesis occurs mainly in the mitochondria, but there also exists an alternative synthesis route for CDP-diacylglycerol that takes place in the endoplasmic reticulum. This second route may supplement this pathway. All membrane-localized enzymes are coloured dark green in the image. First, dihydroxyacetone phosphate (or glycerone phosphate) from glycolysis is used by the cytosolic enzyme glycerol-3-phosphate dehydrogenase [NAD(+)] to synthesize sn-glycerol 3-phosphate. Second, the mitochondrial outer membrane enzyme glycerol-3-phosphate acyltransferase esterifies an acyl-group to the sn-1 position of sn-glycerol 3-phosphate to form 1-acyl-sn-glycerol 3-phosphate (lysophosphatidic acid or LPA). Third, the enzyme 1-acyl-sn-glycerol-3-phosphate acyltransferase converts LPA into phosphatidic acid (PA or 1,2-diacyl-sn-glycerol 3-phosphate) by esterifying an acyl-group to the sn-2 position of the glycerol backbone. PA is then transferred to the inner mitochondrial membrane to continue cardiolipin synthesis. Fourth, magnesium-dependent phosphatidate cytidylyltransferase catalyzes the conversion of PA into CDP-diacylglycerol. Fifth, CDP-diacylglycerol--glycerol-3-phosphate 3-phosphatidyltransferase synthesizes phosphatidylglycerophosphate (PGP). Sixth, phosphatidylglycerophosphatase and protein-tyrosine phosphatase dephosphorylates PGP to form phosphatidylglycerol (PG). Last, cardiolipin synthase catalyzes the synthesis of cardiolipin by transferring a phosphatidyl group from a second CDP-diacylglycerol to PG.

Proteins
Probable glycerol-3-phosphate dehydrogenase 2 (gpdh-2, P34517); Probable cardiolipin synthase (CMP-forming) (crls-1, O01916); Uncharacterized protein (F13D11.3, Q19388); CDP-diacylglycerol--glycerol-3-phosphate 3-phosphatidyltransferase (pgs-1, Q9BL79); Phosphatidate cytidylyltransferase (cdgs-1, P53439); Putative 1-acyl-sn-glycerol-3-phosphate acyltransferase acl-1 (acl-1, Q93841); Probable glycerol-3-phosphate acyltransferase, mitochondrial (acl-6, Q22949)

Metabolites
CDP-DG(18:0/18:2(9Z,12Z)); CDP-DG(18:2(9Z,12Z)/20:3(5Z,8Z,11Z)); CL(18:0/18:2(9Z,12Z)/18:2(9Z,12Z)/20:3(5Z,8Z,11Z)); Coenzyme A; Cytidine monophosphate; Cytidine triphosphate; Dihydroxyacetone phosphate; Glycerol 3-phosphate; Hydrogen Ion; LPA(18:0/0:0); Linoleoyl-CoA; NAD; NADH; PA(18:0/18:2(9Z,12Z)); PG(18:0/18:2(9Z,12Z)); PGP(18:0/18:2(9Z,12Z)); Phosphate; Pyrophosphate; Stearoyl-CoA; Water

Reactions and transport
1. NADH + Dihydroxyacetone phosphate + Hydrogen Ion => NAD + Glycerol 3-phosphate; catalysed by Glycerol-3-phosphate dehydrogenase [NAD(+)], cytoplasmic (gpdh-2)
2. Stearoyl-CoA + Glycerol 3-phosphate => Coenzyme A + LPA(18:0/0:0); catalysed by Probable glycerol-3-phosphate acyltransferase, mitochondrial (acl-6)
3. Linoleoyl-CoA + LPA(18:0/0:0) => Coenzyme A + PA(18:0/18:2(9Z,12Z)); catalysed by Putative 1-acyl-sn-glycerol-3-phosphate acyltransferase acl-1 (acl-1)
4. Transport: PA(18:0/18:2(9Z,12Z)) [Mitochondrial Outer Membrane] => PA(18:0/18:2(9Z,12Z)) [Mitochondrial Inner Membrane]
5. Cytidine triphosphate + PA(18:0/18:2(9Z,12Z)) => CDP-DG(18:0/18:2(9Z,12Z)) + Pyrophosphate; catalysed by Phosphatidate cytidylyltransferase (cdgs-1); EC 2.7.7.41
6. CDP-DG(18:0/18:2(9Z,12Z)) + Glycerol 3-phosphate => Cytidine monophosphate + PGP(18:0/18:2(9Z,12Z)); catalysed by CDP-diacylglycerol--glycerol-3-phosphate 3-phosphatidyltransferase (pgs-1); EC 2.7.8.5
7. Water + PGP(18:0/18:2(9Z,12Z)) => PG(18:0/18:2(9Z,12Z)) + Phosphate; catalysed by Uncharacterized protein (F13D11.3)
8. PG(18:0/18:2(9Z,12Z)) + CDP-DG(18:2(9Z,12Z)/20:3(5Z,8Z,11Z)) => Cytidine monophosphate + CL(18:0/18:2(9Z,12Z)/18:2(9Z,12Z)/20:3(5Z,8Z,11Z)); catalysed by Probable cardiolipin synthase (CMP-forming) (crls-1)

Linked pathways
Glycolysis via Dihydroxyacetone phosphate

References
PMID 22409430, PMID 28978773, PMID 26121959, PMID 7906398, PMID 9851916, PMID 24449268